D-Glutamine and D-glutamate metabolism in Streptococcus suis BM407
Subsystem of 568814.3 (emmamglass/PATHGENN), a genome-scale metabolic model of Streptococcus suis BM407. It holds 3 reactions and 4 genes.
The model file names no subsystems; reactions are grouped by the subsystem or pathway that their identifiers have in BiGG, VMH, KEGG or MetaCyc, so a group may be only a fragment of its pathway.
Gene identifiers with a prefix, such as metz:METMT2_0819, appear to be sequence matches in KEGG and can belong to other species.

1. UDP-N-acetylmuramate:L-alanine ligase (ADP-forming), EC 6.3.2.8
   UDP-MurNAc + ATP + L-Alanine -> UDP-N-acetylmuramoyl-L-alanine + ADP + Phosphate + H+  (cytosol)
   Genes: metz:METMT2_0819 or ssb:SSUBM407_1603

2. UDP-N-acetylmuramoyl-L-alanine:D-glutamate ligase(ADP-forming), EC 6.3.2.9
   UDP-N-acetylmuramoyl-L-alanine + ATP + D-Glutamate -> UDP-N-acetylmuramoyl-L-alanyl-D-glutamate + ADP + Phosphate + H+  (cytosol)
   Genes: ssf:SSUA7_0434

3. Glutamate Racemase, EC 5.1.1.3
   L-Glutamate <-> D-Glutamate  (cytosol)
   Genes: ssb:SSUBM407_1591

Genes: metz:METMT2_0819, ssb:SSUBM407_1603, ssb:SSUBM407_1591, ssf:SSUA7_0434